One subsystem of KBase model GCF_000018685.1, a genome-scale metabolic model of Lachnoclostridium phytofermentans ISDg: 11 reactions and 3 genes.
The model file names no subsystems; reactions are grouped by the subsystem or pathway that their identifiers have in BiGG, VMH, KEGG or MetaCyc, so a group may be only a fragment of its pathway.

- L-Glutamine + Chorismate <=> L-Glutamate + ADC in the cytosol. chorismate:L-glutamine aminotransferase (EC 2.6.1.85), encoded by CPHY_RS19905.
- ATP + L-Glutamate + Dihydropteroate => ADP + Phosphate + H+ + Dihydrofolate in the cytosol. 7,8-dihydropteroate:L-glutamate ligase (ADP-forming) (EC 6.3.2.12, 6.3.2.17), encoded by CPHY_RS14260.
- ATP + L-Glutamate + Tetrahydrofolate => ADP + Phosphate + H+ + THF-L-glutamate in the cytosol. Tetrahydrofolate:L-glutamate gamma-ligase (ADP-forming) (EC 6.3.2.17), encoded by CPHY_RS14260.
- ADC => Pyruvate + H+ + ABEE in the cytosol. 4-amino-4-deoxychorismate pyruvate-lyase (EC 4.1.3.38), no gene assigned.
- ABEE + 6-hydroxymethyl dihydropterin => H2O + Dihydropteroate in the cytosol. 2-amino-4-hydroxy-6-hydroxymethyl-7,8-dihydropteridine:4-aminobenzoate 2-amino-4-hydroxydihydropteridine-6-methenyltransferase (EC 2.5.1.15), no gene assigned.
- H2O + GTP => Formamidopyrimidine nucleoside triphosphate in the cytosol. GTP 8,9-hydrolase (EC 3.5.4.16), encoded by CPHY_RS12065.
- H2O + Formamidopyrimidine nucleoside triphosphate <=> Formate + H+ + 2,5-Diaminopyrimidine nucleoside triphosphate in the cytosol. formamidopyrimidine nucleoside triphosphate amidohydrolase (EC 3.5.4.16), encoded by CPHY_RS12065.
- 2,5-Diaminopyrimidine nucleoside triphosphate <=> 2,5-Diamino-6-(5'-triphosphoryl-3',4'-trihydroxy-2'-oxopentyl)- amino-4-oxopyrimidine in the cytosol. 2,5-Diaminopyrimidine nucleoside triphosphate mutase (EC 3.5.4.16), encoded by CPHY_RS12065.
- 2,5-Diamino-6-(5'-triphosphoryl-3',4'-trihydroxy-2'-oxopentyl)- amino-4-oxopyrimidine => H2O + 7,8-Dihydroneopterin 3'-triphosphate in the cytosol. 2-Amino-4-hydroxy-6-(erythro-1,2,3-trihydroxypropyl) dihydropteridine triphosphate hydrolase (EC 3.5.4.16), encoded by CPHY_RS12065.
- 3 H2O + 7,8-Dihydroneopterin 3'-triphosphate => 3 Phosphate + 3 H+ + Dihydroneopterin in the cytosol. 2-Amino-4-hydroxy-6-(erythro-1,2,3-trihydroxypropyl) dihydropteridine triphosphate phosphohydrolase (alkaline optimum) (EC 3.1.3.1), no gene assigned.
- Dihydroneopterin => Glycolaldehyde + 6-hydroxymethyl dihydropterin in the cytosol. 2-amino-4-hydroxy-6-(D-erythro-1,2,3-trihydroxypropyl)-7,8-dihydropteridine glycolaldehyde-lyase (EC 4.1.2.25), no gene assigned.

Subsystem: Folate biosynthesis